Arginine and proline metabolism in an organism or community that the file does not name
Subsystem of AAA023D18_SEED_model (joshamilton/Hamilton_acI_2017), a genome-scale metabolic model of an organism or community that the file does not name. It holds 9 reactions and 11 genes.
The model file names no subsystems; reactions are grouped by the subsystem or pathway that their identifiers have in BiGG, VMH, KEGG or MetaCyc, so a group may be only a fragment of its pathway.

1. L-Proline:NAD+ 5-oxidoreductase (rxn00929_c0), EC 1.5.1.2
   L-Proline + NAD <=> H+ + NADH + 1-Pyrroline-5-carboxylate  (cytosol_0)
   Genes: AAA023D18_CDS_1415

2. L-Proline:NADP+ 5-oxidoreductase (rxn00931_c0), EC 1.5.1.2
   NADP + L-Proline <=> H+ + 1-Pyrroline-5-carboxylate + NADPH  (cytosol_0)
   Genes: AAA023D18_CDS_1415

3. 4-Guanidinobutanamide amidohydrolase (rxn02275_c0), EC 3.5.1.4
   H2O + 4-Guanidinobutanamide => 4-Guanidinobutanoate + NH3  (cytosol_0)
   Genes: AAA023D18_CDS_1489

4. 4-Aminobutyraldehyde:NAD+ oxidoreductase (rxn01459_c0), EC 1.2.1.3
   4-Aminobutanal + NADP + H2O => 2 H+ + GABA + NADPH  (cytosol_0)
   Genes: AAA023D18_CDS_1514 or AAA023D18_CDS_1162 or AAA023D18_CDS_1102 or AAA023D18_CDS_1161

5. 4-aminobutanal:NAD+ 1-oxidoreductase (rxn01851_c0), EC 1.2.1.3
   4-Aminobutanal + H2O + NAD => 2 H+ + NADH + GABA  (cytosol_0)
   Genes: AAA023D18_CDS_1345 or (AAA023D18_CDS_1514 or AAA023D18_CDS_1162 or AAA023D18_CDS_1102 or AAA023D18_CDS_1161)

6. Carbamoyl-phosphate:L-ornithine carbamoyltransferase (rxn01019_c0), EC 2.1.3.3
   Ornithine + Carbamoylphosphate => 2 H+ + Phosphate + Citrulline  (cytosol_0)
   Genes: AAA023D18_CDS_1378

7. ATP:N-acetyl-L-glutamate 5-phosphotransferase (rxn01917_c0), EC 2.7.2.8
   H+ + ATP + N-Acetyl-L-glutamate <=> n-acetylglutamyl-phosphate + ADP  (cytosol_0)
   Genes: AAA023D18_CDS_1034

8. N-Acetyl-L-glutamate-5-semialdehyde:NADP+ 5-oxidoreductase (rxn02465_c0), EC 1.2.1.38
   n-acetylglutamyl-phosphate + NADPH => NADP + 2-Acetamido-5-oxopentanoate + Phosphate  (cytosol_0)
   Genes: AAA023D18_CDS_1495 or AAA023D18_CDS_1035

9. L-glutamate 5-semialdehyde dehydratase (spontaneous) (rxn02374_c0)
   L-Glutamate5-semialdehyde => H+ + H2O + 1-Pyrroline-5-carboxylate  (cytosol_0)
   Genes: unknown gene

Genes: AAA023D18_CDS_1415, AAA023D18_CDS_1489, AAA023D18_CDS_1514, AAA023D18_CDS_1162, AAA023D18_CDS_1102, AAA023D18_CDS_1161, AAA023D18_CDS_1495, AAA023D18_CDS_1035, AAA023D18_CDS_1345, AAA023D18_CDS_1378, AAA023D18_CDS_1034